# De Novo Triacylglycerol Biosynthesis TG(22:0/18:3(9Z,12Z,15Z)/20:1(11Z)) (PW155150)

Organism: Bos taurus
Category: Metabolic
Propagated by homology from PW020821

## Description
A triglyceride (TG, triacylglycerol, TAG, or triacylglyceride) is an ester derived from glycerol and three fatty acids. Triglycerides are the main constituents of body fat in humans and other animals, as well as vegetable fat. They are also present in the blood to enable the bidirectional transference of adipose fat and blood glucose from the liver, and are a major component of human skin oils. (Wikipedia) De novo biosynthesis of triglycerides is also known as the phosphatidic acid pathway, and it is mainly associated with the liver and adipose tissue. All membrane-localized enzymes are coloured dark green in the image. First, dihydroxyacetone phosphate (or glycerone phosphate) from glycolysis is used by the cytosolic enzyme glycerol-3-phosphate dehydrogenase [NAD(+)] to synthesize sn-glycerol 3-phosphate. Second, the mitochondrial outer membrane enzyme glycerol-3-phosphate acyltransferase esterifies an acyl-group to the sn-1 position of sn-glycerol 3-phosphate to form 1-acyl-sn-glycerol 3-phosphate (lysophosphatidic acid or LPA). The next three steps are localized to the endoplasmic reticulum membrane. The enzyme 1-acyl-sn-glycerol-3-phosphate acyltransferase converts LPA into phosphatidic acid (1,2-diacyl-sn-glycerol 3-phosphate) by esterifying an acyl-group to the sn-2 position of the glycerol backbone. Next, magnesium-dependent phosphatidate phosphatase catalyzes the conversion of phosphatidic acid into diacylglycerol. Last, the enzyme diacylglycerol O-acyltransferase synthesizes triacylglycerol from diacylglycerol and a fatty acyl-CoA.

## Proteins
Glycerol-3-phosphate dehydrogenase [NAD(+)], cytoplasmic (GPD1, Q5EA88)

## Metabolites
Coenzyme A; DG(22:0/18:3(9Z,12Z,15Z)/0:0); Dihydroxyacetone phosphate; Docosanoyl-CoA; Glycerol 3-phosphate; Gondoyl-CoA; Hydrogen Ion; LysoPA(22:0/0:0); NAD; NADH; PA(22:0/18:3(9Z,12Z,15Z)); Phosphate; TG(22:0/18:3(9Z,12Z,15Z)/20:1(11Z)); Water; α-Linolenoyl-CoA

## Reactions among these elements
1. Dihydroxyacetone phosphate + NADH => Glycerol 3-phosphate + NAD; catalyst: Glycerol-3-phosphate dehydrogenase [NAD(+)], cytoplasmic (GPD1)
2. Docosanoyl-CoA + Glycerol 3-phosphate => Coenzyme A + LysoPA(22:0/0:0); catalyst: Glycerol-3-phosphate acyltransferase (GNPAT)
3. LysoPA(22:0/0:0) + α-Linolenoyl-CoA => Coenzyme A + PA(22:0/18:3(9Z,12Z,15Z)); catalyst: 1-Acyl-sn-glycerol-3-phosphate acyltransferase
4. PA(22:0/18:3(9Z,12Z,15Z)) + Water => DG(22:0/18:3(9Z,12Z,15Z)/0:0) + Phosphate; catalyst: Phosphatidate phosphatase
5. DG(22:0/18:3(9Z,12Z,15Z)/0:0) + Gondoyl-CoA => TG(22:0/18:3(9Z,12Z,15Z)/20:1(11Z)) + Coenzyme A; catalyst: Diacylglycerol O-acyltransferase